guanosine deoxyribonucleotides de novo biosynthesis I in an organism or community that the file does not name
Subsystem of GCA_014131695.1 (dienerlab/2026_strain_course), a genome-scale metabolic model of an organism or community that the file does not name. It holds 17 reactions and 2 genes.

1. ATP:2'-deoxy-5-hydroxymethylcytidine-5'-diphosphate phosphotransferase (rxn00107_c0), EC 2.7.4.6
   ATP + 2'-Deoxy-5-hydroxymethylcytidine-5'-diphosphate <=> ADP + 2'-Deoxy-5-hydroxymethylcytidine-5'-triphosphate  (cytosol)

2. ATP:UDP phosphotransferase (rxn00117_c0), EC 2.7.4.6
   ATP + UDP <=> ADP + UTP  (cytosol)

3. ATP:GDP phosphotransferase (rxn00237_c0), EC 2.7.4.6
   ATP + GDP <=> ADP + GTP  (cytosol)

4. ATP:nucleoside-diphosphate phosphotransferase (rxn00238_c0), EC 2.7.4.6
   ATP + NDP <=> ADP + NTP  (cytosol)

5. ATP:CDP phosphotransferase (rxn00409_c0), EC 2.7.4.6
   ATP + CDP <=> ADP + CTP  (cytosol)

6. ATP:IDP phosphotransferase (rxn00515_c0), EC 2.7.4.6
   ATP + IDP <=> ADP + ITP  (cytosol)

7. ATP:dTDP phosphotransferase (rxn01512_c0), EC 2.7.4.6
   ATP + dTDP <=> ADP + TTP  (cytosol)

8. ATP:dIDP phosphotransferase (rxn02517_c0), EC 2.7.4.6
   ATP + dIDP <=> ADP + dITP  (cytosol)

9. ATP:dADP phosphotransferase (rxn00839_c0), EC 2.7.4.6
   ATP + dADP <=> ADP + dATP  (cytosol)

10. ATP:dGDP phosphotransferase (rxn01353_c0), EC 2.7.4.6
   ATP + dGDP <=> ADP + dGTP  (cytosol)

11. ATP:dCDP phosphotransferase (rxn01673_c0), EC 2.7.4.6
   ATP + dCDP <=> ADP + dCTP  (cytosol)

12. ATP:dUDP phosphotransferase (rxn01678_c0), EC 2.7.4.6
   ATP + dUDP <=> ADP + dUTP  (cytosol)

13. 2'-Deoxyadenosine 5'-diphosphate:oxidized-thioredoxin 2'-oxidoreductase (rxn05231_c0), EC 1.17.4.1
   ADP + trdrd => H2O + dADP + trdox  (cytosol)
   Genes: CP036346_1_1143 and CP036346_1_1144

14. 2'-Deoxyribonucleoside diphosphate:oxidized-thioredoxin 2'-oxidoreductase (rxn06641_c0), EC 1.17.4.1
   H2O + trdox + 2'-Deoxyribonucleoside diphosphate <=> trdrd + Ribonucleoside diphosphate  (cytosol)
   Genes: CP036346_1_1143 and CP036346_1_1144

15. 2'-Deoxyguanosine 5'-diphosphate:oxidized-thioredoxin 2'-oxidoreductase (rxn05233_c0), EC 1.17.4.1
   GDP + trdrd => H2O + dGDP + trdox  (cytosol)
   Genes: CP036346_1_1143 and CP036346_1_1144

16. 2'-Deoxyuridine 5'-diphosphate:oxidized-thioredoxin 2'-oxidoreductase (rxn06075_c0), EC 1.17.4.1
   UDP + trdrd => H2O + dUDP + trdox  (cytosol)
   Genes: CP036346_1_1143 and CP036346_1_1144

17. 2'-Deoxycytidine diphosphate:oxidized-thioredoxin 2'-oxidoreductase (rxn06076_c0), EC 1.17.4.1
   CDP + trdrd => H2O + dCDP + trdox  (cytosol)
   Genes: CP036346_1_1143 and CP036346_1_1144